Xenobiotics metabolism in Streptococcus mutans S1B
Subsystem of AGORA2 Streptococcus mutans S1B, a genome-scale metabolic model of Streptococcus mutans S1B, version 2.01. It holds 27 reactions and 17 genes.

reaction | equation | compartment | EC | gene rule | PMID
APOR: alcophosphamide:NAD+ oxidoreductase | Aldophosphamide + H+ + NADH <=> Alcophosphamide + NAD+ | cytosol | - | SMU102_RS07880 or SMU102_RS04250 | -
CBZALDDH: 2-carboxybenzaldehyde dehydrogenase | H2O + NAD+ + o-Formylbenzoic acid <=> 2 H+ + NADH + Phthalate | cytosol | - | WP_002264294.1 or SMU102_RS07105 | -
CLPOR: cis-3-Chloro-2-propene-1-ol:NAD+ oxidoreductase | cis-3-Chloro-2-propene-1-ol + NAD+ <=> cis-3-Chloroallyl aldehyde + H+ + NADH | cytosol | - | SMU102_RS07880 or SMU102_RS04250 | -
CMZNH: Cyromazine hydrolase | Cyclopropylmelamine + H2O + H+ <=> N-Cyclopropylammeline + Ammonium | cytosol | - | SMU102_RS02565 | -
CPAMLNH: N-Cyclopropylammeline Hydrolase | N-Cyclopropylammeline + H2O + H+ <=> N-Cyclopropylammelide + Ammonium | cytosol | - | SMU102_RS02565 | -
CPALDH: N-Cyclopropylammelide Hydrolase | N-Cyclopropylammelide + H2O + H+ <=> Cyanuric acid + Cyclopropylamine | cytosol | - | SMU102_RS02565 | -
DCMTHCL: Dichloromethane chloride-lyase (chloride-hydrolysing) | Dichloromethane + H2O <=> 2 Hydrochloric Acid + formaldehyde | cytosol | - | SMU102_RS02370 or I6L88_RS04170 [WP_002265026.1] | -
FALDOR: formaldehyde:NAD+ oxidoreductase (mycothiol-formylating) | formaldehyde + Mycothiol + NAD+ <=> H+ + NADH + S-Formylmycothiol | cytosol | - | SMU102_RS07105 or WP_002264294.1 | -
DOFCAH: 5-deoxy-5-fluorocytidine aminohydrolase | 5-Deoxy-5-fluorocytidine + H2O + H+ <=> 5-Deoxy-5-fluorouridine + Ammonium | cytosol | - | SMU102_RS04660 | -
FASPH: N-Formimino-L-aspartate hydroxylase | N-Formimino-L-aspartate <=> H2O + Imidazolone acetate | cytosol | - | SMU102_RS02145 | -
FUMNPRT: 5-fluorouridine monophosphate:diphosphate phospho-alpha-D-ribosyl-transferase | 5-Fluorouracil + H+ + 5-Phospho-alpha-D-ribose 1-diphosphate <=> 5-Fluorouridine monophosphate + Diphosphate | cytosol | - | purF [WP_002263130.1] or SMU102_RS08440 | -
HCHAH: 2-Hydroxy-cyclohexan-1-one amidohydrolase | epsilon-Caprolactam + H2O <=> 6-Aminohexanoate | cytosol | - | SMU102_RS02145 | -
HMR_7038: Trichloroethanol:NAD+ Oxidoreductase | Chloral Hydrate + H+ + NADH => Trichloroethanol + H2O + NAD+ | cytosol | 1.1.1.1 | SMU102_RS07880 or SMU102_RS04250 | -
HMSALDOR: 4-Hydroxymethylsalicylaldehyde: NAD+ Oxidoreductase | 2-Hydroxy-4-hydroxymethyl-benzaldehyde + H2O + NAD+ <=> 4-Hydroxymethylsalicylate + 2 H+ + NADH | cytosol | - | WP_002264294.1 or SMU102_RS07105 | -
HNALDOR: 1-Hydroxy-2-naphthaldehyde: NAD+ Oxidoreductase | 1-Hydroxy-2-naphthaldehyde + H2O + NAD+ <=> 1-Hydroxy-2-naphthoate + 2 H+ + NADH | cytosol | - | SMU102_RS07105 or WP_002264294.1 | -
HOCHCCOAH: 2-hydroxy-6-oxocyclohexane-1-carbonyl-CoA hydrolase (decyclizing) | 6-Oxo-2-hydroxycyclohexane-1-carboxyl-CoA + H2O <=> 3-Hydroxypimelyl-CoA + H+ | cytosol | - | SMU102_RS01180 or WP_002265175.1 | -
HPTHOOR: 4-hydroxy-5-phenyltetrahydro-1,3-oxazin-2-one:NAD+ oxidoreductase | 4-Hydroxy-5-phenyltetrahydro-1,3-oxazin-2-one + NAD+ <=> 5-Phenyl-1,3-oxazinane-2,4-dione + H+ + NADH | cytosol | - | SMU102_RS07880 or SMU102_RS04250 | -
IPBET: 3-Isopropylbut-3-enoyl-CoA thioesterase | 3-Isopropylbut-3-enoyl-CoA + H2O <=> 3-Isopropylbut-3-enoic acid + CoA + 2 H+ | cytosol | - | SMU102_RS01180 or WP_002265175.1 | -
KCHCCOAH: 2-Ketocyclohexane-1-carboxyl-CoA Hydrolase | 2-Oxocyclohexane-1-carbonyl-CoA + H2O <=> 2 H+ + Pimeloyl-CoA | cytosol | - | SMU102_RS01180 or WP_002265175.1 | -
MDOCPPT: ATP:5-methyldeoxycytidine-5-phosphate phosphotransferase | ATP + Deoxy-5-methylcytidylate <=> 5-Methyldeoxycytidine diphosphate + ADP | cytosol | - | pyrH [WP_002265266.1] | -
MSALDOR: 3-Methylsalicylaldehyde: NAD+ Oxidoreductase | H2O + 2-Hydroxy-3-methylbenzaldehyde + NAD+ <=> 3-Methylsalicylate + 2 H+ + NADH | cytosol | - | WP_002264294.1 or SMU102_RS07105 | -
NPTHALDOR: 1-Naphthaldehyde: NAD+ Oxidoreductase | 1-Naphthaldehyde + H2O + NAD+ <=> alpha-Naphthoic acid + 2 H+ + NADH | cytosol | - | WP_002264294.1 or SMU102_RS07105 | -
NPTHLTOR: 2-Naphthaldehyde: NAD+ Oxidoreductase | 2-Naphthaldehyde + H2O + NAD+ <=> beta-Naphthoic acid + 2 H+ + NADH | cytosol | - | WP_002264294.1 or SMU102_RS07105 | -
PPDMCOR: 2-phenyl-1,3-propanediol monocarbamate:NAD+ oxidoreductase | 2-Phenyl-1,3-propanediol monocarbamate + NAD+ <=> 3-Carbamoyl-2-phenylpropionaldehyde + H+ + NADH | cytosol | - | SMU102_RS04250 or SMU102_RS07880 | -
TCLPOR: trans-3-Chloro-2-propene-1-ol:NAD+ oxidoreductase | NAD+ + trans-3-Chloro-2-propene-1-ol <=> H+ + NADH + trans-3-Chloroallyl aldehyde | cytosol | - | SMU102_RS04250 or SMU102_RS07880 | -
TIMNPOR: 6-thioinosine 5-monophosphate:NAD+ oxidoreductase | 6-Thioinosine 5-monophosphate + H2O + NAD+ <=> 6-Thioxanthine 5-monophosphate + H+ + NADH | cytosol | - | WP_002262457.1 | -
VMCNPT: ATP:viomycin O-phosphotransferase | ATP + Viomycin <=> ADP + H+ + O-Phosphoviomycin | cytosol | - | SMU102_RS02905 or I6L88_RS02015 [WP_002262954.1] | -